699246.3 (emmamglass/ProbioticsAndWomensHealth): Cyanoamino acid metabolism
Organism: Mageeibacillus indolicus UPII9-5
3 reactions and 3 genes.
The model file names no subsystems; reactions are grouped by the subsystem or pathway that their identifiers have in BiGG, VMH, KEGG or MetaCyc, so a group may be only a fragment of its pathway.
Gene identifiers with a prefix, such as noa:BKM31_32915, appear to be sequence matches in KEGG and can belong to other species.

1. (R)-Prunasin beta-D-glucohydrolase, EC 3.2.1.118
   H2O + (R)-Prunasin <-> Mandelonitrile + ALPHA-D-GLUCOSE  (cytosol)
   Genes: noa:BKM31_32915 or clo:HMPREF0868_0312 or clo:HMPREF0868_0311

2. amygdalin beta-glucosidase, EC 3.2.1.117
   (R)-Prunasin + ALPHA-D-GLUCOSE <-> (R)-Amygdalin + H2O  (cytosol)
   Genes: noa:BKM31_32915 or clo:HMPREF0868_0312 or clo:HMPREF0868_0311

3. rxn40387_c
   UDP-glucose + (R)-Prunasin <-> UDP + (R)-Amygdalin  (cytosol)

Genes: noa:BKM31_32915, clo:HMPREF0868_0312, clo:HMPREF0868_0311